One subsystem of AGORA2 Escherichia coli DEC13B, a genome-scale metabolic model of Escherichia coli DEC13B, version 2.01: 1149 reactions (part 5 of 6).

reaction | equation | compartment | EC | gene rule | PMID
3-(n-Morpholino)Propanesulfonic Acid diffusion extracellular to periplasm | 3-(n-Morpholino)Propanesulfonic Acid [extracellular space] <=> 3-(n-Morpholino)Propanesulfonic Acid [periplasm] | several | - | - | -
MOPS transport via ABC system, periplasmatic | ATP [cytosol] + H2O [cytosol] + 3-(n-Morpholino)Propanesulfonic Acid [periplasm] => ADP [cytosol] + H+ [cytosol] + 3-(n-Morpholino)Propanesulfonic Acid [cytosol] + phosphate [cytosol] | several | - | - | -
Menaquinone 7 secretion, periplasmatic | Menaquinone 7 [cytosol] => Menaquinone 7 [periplasm] | several | - | - | -
Menaquinone 7 diffusion extracellular to periplasm | Menaquinone 7 [extracellular space] <=> Menaquinone 7 [periplasm] | several | - | - | -
Morphine 3-Glucuronide diffusion extracellular to periplasm | Morphine 3-Glucuronide [extracellular space] <=> Morphine 3-Glucuronide [periplasm] | several | - | - | -
Glucuronate transport in via proton symport Morphine 3-Glucuronide, periplasmatic | H+ [periplasm] + Morphine 3-Glucuronide [periplasm] => H+ [cytosol] + Morphine 3-Glucuronide [cytosol] | several | - | - | -
Morphine 6-Glucuronide diffusion extracellular to periplasm | Morphine 6-Glucuronide [extracellular space] <=> Morphine 6-Glucuronide [periplasm] | several | - | - | -
Glucuronate transport in via proton symport Morphine 6-Glucuronide, periplasmatic | H+ [periplasm] + Morphine 6-Glucuronide [periplasm] => H+ [cytosol] + Morphine 6-Glucuronide [cytosol] | several | - | - | -
beta-glucuronidase reaction product export Morphine, periplasmatic | Morphine [cytosol] => Morphine [periplasm] | several | - | - | -
Morphine diffusion extracellular to periplasm | Morphine [extracellular space] <=> Morphine [periplasm] | several | - | - | -
methanesulfonate diffusion extracellular to periplasm | methanesulfonate [extracellular space] <=> methanesulfonate [periplasm] | several | - | - | -
methanesulfonate transport via ABC system (periplasm), periplasmatic | ATP [cytosol] + H2O [cytosol] + methanesulfonate [periplasm] => ADP [cytosol] + H+ [cytosol] + methanesulfonate [cytosol] + phosphate [cytosol] | several | - | - | -
Transport of Thf, Extracellular , periplasmatic | 5-Methyltetrahydrofolate [cytosol] => 5-Methyltetrahydrofolate [periplasm] | several | - | - | -
Metronidazole Beta-D-Glucuronide diffusion extracellular to periplasm | Metronidazole Beta-D-Glucuronide [extracellular space] <=> Metronidazole Beta-D-Glucuronide [periplasm] | several | - | - | -
Glucuronate transport in via proton symport Metronidazole Beta-D-Glucuronide, periplasmatic | H+ [periplasm] + Metronidazole Beta-D-Glucuronide [periplasm] => H+ [cytosol] + Metronidazole Beta-D-Glucuronide [cytosol] | several | - | - | -
beta-glucuronidase reaction product export Metronidazole, periplasmatic | Metronidazole [cytosol] => Metronidazole [periplasm] | several | - | - | -
Metronidazole diffusion extracellular to periplasm | Metronidazole [extracellular space] <=> Metronidazole [periplasm] | several | - | - | -
Sodium diffusion extracellular to periplasm | Sodium [extracellular space] <=> Sodium [periplasm] | several | - | - | -
Nicotinic acid transport by proton symport reversible, periplasmatic | H+ [cytosol] + Nicotinate [cytosol] <=> H+ [periplasm] + Nicotinate [periplasm] | several | - | - | -
Nicotinate diffusion extracellular to periplasm | Nicotinate [extracellular space] <=> Nicotinate [periplasm] | several | - | - | -
Sodium Proton Antiporter (H:Na Is 1:1), periplasmatic | H+ [periplasm] + Sodium [cytosol] <=> H+ [cytosol] + Sodium [periplasm] | several | - | - | -
Nicotinamide transport by proton symport reversible, periplasmatic | H+ [cytosol] + Nicotinamide [cytosol] <=> H+ [periplasm] + Nicotinamide [periplasm] | several | - | - | -
Nicotinamide diffusion extracellular to periplasm | Nicotinamide [extracellular space] <=> Nicotinamide [periplasm] | several | - | - | -
Nitrosochloramphenicol diffusion extracellular to periplasm | Nitrosochloramphenicol [extracellular space] <=> Nitrosochloramphenicol [periplasm] | several | - | - | -
Transport of Ammonium ion, periplasmatic | Ammonium [periplasm] <=> Ammonium [cytosol] | several | - | - | -
Ammonium diffusion extracellular to periplasm | Ammonium [extracellular space] <=> Ammonium [periplasm] | several | - | - | -
NMN diffusion extracellular to periplasm | NMN [extracellular space] <=> NMN [periplasm] | several | - | - | -
NMN permease, periplasmatic | NMN [periplasm] => NMN [cytosol] | several | - | - | -
Nitrite diffusion extracellular to periplasm | Nitrite [extracellular space] <=> Nitrite [periplasm] | several | - | - | -
nitrite transport in via proton symport, irreversible, periplasmatic | H+ [periplasm] + Nitrite [periplasm] => H+ [cytosol] + Nitrite [cytosol] | several | - | - | -
nitrate transport in via nitrite antiport, periplasmatic | Nitrite [cytosol] + Nitrate [periplasm] => Nitrite [periplasm] + Nitrate [cytosol] | several | - | - | -
Nitrate diffusion extracellular to periplasm | Nitrate [extracellular space] <=> Nitrate [periplasm] | several | - | - | -
nitrate transport via ABC system, periplasmatic | ATP [cytosol] + H2O [cytosol] + Nitrate [periplasm] => ADP [cytosol] + H+ [cytosol] + Nitrate [cytosol] + phosphate [cytosol] | several | 3.6.3.26 | - | -
Nisoldipine (M5) Glucuronide diffusion extracellular to periplasm | Nisoldipine (M5) Glucuronide [extracellular space] <=> Nisoldipine (M5) Glucuronide [periplasm] | several | - | - | -
Glucuronate transport in via proton symport Nisoldipine (M5) Glucuronide, periplasmatic | H+ [periplasm] + Nisoldipine (M5) Glucuronide [periplasm] => H+ [cytosol] + Nisoldipine (M5) Glucuronide [cytosol] | several | - | - | -
beta-glucuronidase reaction product export Nisoldipine (M5), periplasmatic | Nisoldipine (M5) [cytosol] => Nisoldipine (M5) [periplasm] | several | - | - | -
Nisoldipine (M5) diffusion extracellular to periplasm | Nisoldipine (M5) [extracellular space] <=> Nisoldipine (M5) [periplasm] | several | - | - | -
Norverapamil Glucuronide diffusion extracellular to periplasm | Norverapamil Glucuronide [extracellular space] <=> Norverapamil Glucuronide [periplasm] | several | - | - | -
Glucuronate transport in via proton symport Norverapamil Glucuronide, periplasmatic | H+ [periplasm] + Norverapamil Glucuronide [periplasm] => H+ [cytosol] + Norverapamil Glucuronide [cytosol] | several | - | - | -
Norverapamil diffusion extracellular to periplasm | Norverapamil [extracellular space] <=> Norverapamil [periplasm] | several | - | - | -
Nitrazepam, Benzalin, Neozepam diffusion extracellular to periplasm | Nitrazepam, Benzalin, Neozepam [extracellular space] <=> Nitrazepam, Benzalin, Neozepam [periplasm] | several | - | - | -
N-Hydroxylated Phenacetin Glucuronide diffusion extracellular to periplasm | N-Hydroxylated Phenacetin Glucuronide [extracellular space] <=> N-Hydroxylated Phenacetin Glucuronide [periplasm] | several | - | - | -
Glucuronate transport in via proton symport N-Hydroxylated Phenacetin Glucuronide, periplasmatic | N-Hydroxylated Phenacetin Glucuronide [periplasm] + H+ [periplasm] => N-Hydroxylated Phenacetin Glucuronide [cytosol] + H+ [cytosol] | several | - | - | -
beta-glucuronidase reaction product export N-Hydroxylated Phenacetin, periplasmatic | N-Hydroxylated Phenacetin [cytosol] => N-Hydroxylated Phenacetin [periplasm] | several | - | - | -
N-Hydroxylated Phenacetin diffusion extracellular to periplasm | N-Hydroxylated Phenacetin [extracellular space] <=> N-Hydroxylated Phenacetin [periplasm] | several | - | - | -
O2 transport in via diffusion, periplasmatic | O2 [periplasm] => O2 [cytosol] | several | - | - | -
O2 diffusion extracellular to periplasm | O2 [extracellular space] <=> O2 [periplasm] | several | - | - | -
octadecanoate (n-C18:0) diffusion extracellular to periplasm | octadecanoate (n-C18:0) [extracellular space] <=> octadecanoate (n-C18:0) [periplasm] | several | - | - | -
Octadecanoate transport via proton symport, periplasmatic | H+ [periplasm] + octadecanoate (n-C18:0) [periplasm] => H+ [cytosol] + octadecanoate (n-C18:0) [cytosol] | several | - | - | -
O-Desmethylepigalantamine Glucuronide diffusion extracellular to periplasm | O-Desmethylepigalantamine Glucuronide [extracellular space] <=> O-Desmethylepigalantamine Glucuronide [periplasm] | several | - | - | -
Glucuronate transport in via proton symport O-Desmethylepigalantamine Glucuronide, periplasmatic | H+ [periplasm] + O-Desmethylepigalantamine Glucuronide [periplasm] => H+ [cytosol] + O-Desmethylepigalantamine Glucuronide [cytosol] | several | - | - | -
beta-glucuronidase reaction product export O-Desmethylepigalantamine, periplasmatic | O-Desmethylepigalantamine [cytosol] => O-Desmethylepigalantamine [periplasm] | several | - | - | -
O-Desmethylepigalantamine diffusion extracellular to periplasm | O-Desmethylepigalantamine [extracellular space] <=> O-Desmethylepigalantamine [periplasm] | several | - | - | -
O-Desmethylgalantamine Glucuronide diffusion extracellular to periplasm | O-Desmethylgalantamine Glucuronide [extracellular space] <=> O-Desmethylgalantamine Glucuronide [periplasm] | several | - | - | -
Glucuronate transport in via proton symport O-Desmethylgalantamine Glucuronide, periplasmatic | H+ [periplasm] + O-Desmethylgalantamine Glucuronide [periplasm] => H+ [cytosol] + O-Desmethylgalantamine Glucuronide [cytosol] | several | - | - | -
beta-glucuronidase reaction product export O-Desmethylgalantamine, periplasmatic | O-Desmethylgalantamine [cytosol] => O-Desmethylgalantamine [periplasm] | several | - | - | -
O-Desmethylgalantamine diffusion extracellular to periplasm | O-Desmethylgalantamine [extracellular space] <=> O-Desmethylgalantamine [periplasm] | several | - | - | -
Etravarine Monohydroxylated Glucuronide (M7) diffusion extracellular to periplasm | Etravarine Monohydroxylated Glucuronide (M7) [extracellular space] <=> Etravarine Monohydroxylated Glucuronide (M7) [periplasm] | several | - | - | -
Glucuronate transport in via proton symport Etravarine Monohydroxylated Glucuronide (M7), periplasmatic | H+ [periplasm] + Etravarine Monohydroxylated Glucuronide (M7) [periplasm] => H+ [cytosol] + Etravarine Monohydroxylated Glucuronide (M7) [cytosol] | several | - | - | -
beta-glucuronidase reaction product export Etravarine Monohydroxylated (M1  M2  M3), periplasmatic | Etravarine Monohydroxylated (M1, M2, M3) [cytosol] => Etravarine Monohydroxylated (M1, M2, M3) [periplasm] | several | - | - | -
Etravarine Monohydroxylated (M1, M2, M3) diffusion extracellular to periplasm | Etravarine Monohydroxylated (M1, M2, M3) [extracellular space] <=> Etravarine Monohydroxylated (M1, M2, M3) [periplasm] | several | - | - | -
Phenobarbital O-Glucuronide diffusion extracellular to periplasm | Phenobarbital O-Glucuronide [extracellular space] <=> Phenobarbital O-Glucuronide [periplasm] | several | - | - | -
Glucuronate transport in via proton symport Phenobarbital O-Glucuronide, periplasmatic | H+ [periplasm] + Phenobarbital O-Glucuronide [periplasm] => H+ [cytosol] + Phenobarbital O-Glucuronide [cytosol] | several | - | - | -
beta-glucuronidase reaction product export P-Hydroxyphenobarbital, periplasmatic | P-Hydroxyphenobarbital [cytosol] => P-Hydroxyphenobarbital [periplasm] | several | - | - | -
P-Hydroxyphenobarbital diffusion extracellular to periplasm | P-Hydroxyphenobarbital [extracellular space] <=> P-Hydroxyphenobarbital [periplasm] | several | - | - | -
Oxalate secretion by diffusion, periplasmatic | oxalate(2-) [cytosol] => oxalate(2-) [periplasm] | several | - | - | -
oxalate(2-) diffusion extracellular to periplasm | oxalate(2-) [extracellular space] <=> oxalate(2-) [periplasm] | several | - | - | -
phenylacetate diffusion extracellular to periplasm | phenylacetate [extracellular space] <=> phenylacetate [periplasm] | several | - | - | -
phenylacetate transport in via proton symporter, periplasmatic | H+ [periplasm] + phenylacetate [periplasm] <=> H+ [cytosol] + phenylacetate [cytosol] | several | - | - | -
Lead diffusion extracellular to periplasm | Lead [extracellular space] <=> Lead [periplasm] | several | - | - | -
Lead (Pb+2) ABC transporter, periplasmatic | ATP [cytosol] + H2O [cytosol] + Lead [cytosol] => ADP [cytosol] + H+ [cytosol] + Lead [periplasm] + phosphate [cytosol] | several | - | - | -
p-Cresol diffusion extracellular to periplasm | p-Cresol [extracellular space] <=> p-Cresol [periplasm] | several | - | - | -
p-cresol transport via proton symport, periplasmatic | H+ [periplasm] + p-Cresol [periplasm] <=> H+ [cytosol] + p-Cresol [cytosol] | several | - | - | -
Protoheme diffusion extracellular to periplasm | Protoheme [extracellular space] <=> Protoheme [periplasm] | several | - | - | -
Heme transport via ABC system, periplasmatic | ATP [cytosol] + H2O [cytosol] + Protoheme [periplasm] => ADP [cytosol] + H+ [cytosol] + Protoheme [cytosol] + phosphate [cytosol] | several | - | - | -
L-phenylalanine diffusion extracellular to periplasm | L-phenylalanine [extracellular space] <=> L-phenylalanine [periplasm] | several | - | - | -
L-phenylalanine transport via proton symport, periplasmatic | H+ [periplasm] + L-phenylalanine [periplasm] => H+ [cytosol] + L-phenylalanine [cytosol] | several | - | - | -
Transport of L-Phenylalanine  via Diffusion, periplasmatic | L-phenylalanine [periplasm] <=> L-phenylalanine [cytosol] | several | - | - | -
3-(3-Hydroxyphenyl)Propionate Glucuronide diffusion extracellular to periplasm | 3-(3-Hydroxyphenyl)Propionate Glucuronide [extracellular space] <=> 3-(3-Hydroxyphenyl)Propionate Glucuronide [periplasm] | several | - | - | -
Glucuronate transport in via proton symport 3-(3-Hydroxyphenyl)Propionate Glucuronide, periplasmatic | H+ [periplasm] + 3-(3-Hydroxyphenyl)Propionate Glucuronide [periplasm] => H+ [cytosol] + 3-(3-Hydroxyphenyl)Propionate Glucuronide [cytosol] | several | - | - | -
beta-glucuronidase reaction product export 3-(3-hydroxyphenyl)propionate, periplasmatic | p-hydroxyphenylpropionic acid [cytosol] => p-hydroxyphenylpropionic acid [periplasm] | several | - | - | -
p-hydroxyphenylpropionic acid diffusion extracellular to periplasm | p-hydroxyphenylpropionic acid [extracellular space] <=> p-hydroxyphenylpropionic acid [periplasm] | several | - | - | -
Phenacetin Glucuronide diffusion extracellular to periplasm | Phenacetin Glucuronide [extracellular space] <=> Phenacetin Glucuronide [periplasm] | several | - | - | -
Glucuronate transport in via proton symport Phenacetin Glucuronide, periplasmatic | H+ [periplasm] + Phenacetin Glucuronide [periplasm] => H+ [cytosol] + Phenacetin Glucuronide [cytosol] | several | - | - | -
Pimelate diffusion extracellular to periplasm | Pimelate [extracellular space] <=> Pimelate [periplasm] | several | - | - | -
pimelate transport via diffusion, reversible, periplasmatic | Pimelate [periplasm] <=> Pimelate [cytosol] | several | - | - | -
phosphate transport via ABC system, periplasmatic | ATP [cytosol] + H2O [cytosol] + phosphate [periplasm] => ADP [cytosol] + H+ [cytosol] + 2 phosphate [cytosol] | several | - | - | -
PIt6b irreversible, periplasmatic | H+ [periplasm] + phosphate [periplasm] => H+ [cytosol] + phosphate [cytosol] | several | - | - | -
PIt7ir, periplasmatic | 3 Sodium [periplasm] + phosphate [periplasm] => 3 Sodium [cytosol] + phosphate [cytosol] | several | - | - | -
hydrogenphosphate diffusion extracellular to periplasm | phosphate [extracellular space] <=> phosphate [periplasm] | several | - | - | -
(R)-Pantothenate diffusion extracellular to periplasm | (R)-Pantothenate [extracellular space] <=> (R)-Pantothenate [periplasm] | several | - | - | -
Pantothenate sodium symporter, periplasmatic | Sodium [periplasm] + (R)-Pantothenate [periplasm] => Sodium [cytosol] + (R)-Pantothenate [cytosol] | several | - | - | -
Propionate transport via proton symport reversible, periplasmatic | H+ [cytosol] + Propionate [cytosol] <=> H+ [periplasm] + Propionate [periplasm] | several | - | - | -
propionate diffusion extracellular to periplasm | Propionate [extracellular space] <=> Propionate [periplasm] | several | - | - | -
Diphosphate exporter, periplasmatic | Diphosphate [cytosol] => Diphosphate [periplasm] | several | - | - | -
Diphosphate diffusion extracellular to periplasm | Diphosphate [extracellular space] <=> Diphosphate [periplasm] | several | - | - | -
Phenylpropanoate diffusion extracellular to periplasm | Phenylpropanoate [extracellular space] <=> Phenylpropanoate [periplasm] | several | - | - | -
3-phenylpropionate transport via proton symport, reversible, periplasmatic | H+ [periplasm] + Phenylpropanoate [periplasm] <=> H+ [cytosol] + Phenylpropanoate [cytosol] | several | - | - | -
Probenecid Acyl Beta-D-Glucuronide diffusion extracellular to periplasm | Probenecid Acyl Beta-D-Glucuronide [extracellular space] <=> Probenecid Acyl Beta-D-Glucuronide [periplasm] | several | - | - | -
Glucuronate transport in via proton symport Probenecid Acyl Beta-D-Glucuronide, periplasmatic | H+ [periplasm] + Probenecid Acyl Beta-D-Glucuronide [periplasm] => H+ [cytosol] + Probenecid Acyl Beta-D-Glucuronide [cytosol] | several | - | - | -
beta-glucuronidase reaction product export Probenecid, periplasmatic | Probenecid [cytosol] => Probenecid [periplasm] | several | - | - | -
Probenecid diffusion extracellular to periplasm | Probenecid [extracellular space] <=> Probenecid [periplasm] | several | - | - | -
Prontosil Glucuronide diffusion extracellular to periplasm | Prontosil Glucuronide [extracellular space] <=> Prontosil Glucuronide [periplasm] | several | - | - | -
Glucuronate transport in via proton symport Prontosil Glucuronide, periplasmatic | H+ [periplasm] + Prontosil Glucuronide [periplasm] => H+ [cytosol] + Prontosil Glucuronide [cytosol] | several | - | - | -
beta-glucuronidase reaction product export Prontosil, periplasmatic | Prontosil [cytosol] => Prontosil [periplasm] | several | - | - | -
Prontosil diffusion extracellular to periplasm | Prontosil [extracellular space] <=> Prontosil [periplasm] | several | - | - | -
Propranolol Glucuronide diffusion extracellular to periplasm | Propranolol Glucuronide [extracellular space] <=> Propranolol Glucuronide [periplasm] | several | - | - | -
Glucuronate transport in via proton symport Propranolol Glucuronide, periplasmatic | H+ [periplasm] + Propranolol Glucuronide [periplasm] => H+ [cytosol] + Propranolol Glucuronide [cytosol] | several | - | - | -
beta-glucuronidase reaction product export Propranolol, periplasmatic | Propranolol [cytosol] => Propranolol [periplasm] | several | - | - | -
Propranolol diffusion extracellular to periplasm | Propranolol [extracellular space] <=> Propranolol [periplasm] | several | - | - | -
L-proline diffusion extracellular to periplasm | L-proline [extracellular space] <=> L-proline [periplasm] | several | - | - | -
Transport of Proline via Pat4, periplasmatic | L-proline [periplasm] <=> L-proline [cytosol] | several | - | - | -
L-proline transport via ABC system, periplasmatic | ATP [cytosol] + H2O [cytosol] + L-proline [periplasm] => ADP [cytosol] + H+ [cytosol] + phosphate [cytosol] + L-proline [cytosol] | several | - | - | -
L proline transport in via proton symport, periplasmatic | H+ [periplasm] + L-proline [periplasm] => H+ [cytosol] + L-proline [cytosol] | several | - | - | -
Na+/Proline-L Symporter, periplasmatic | Sodium [periplasm] + L-proline [periplasm] => Sodium [cytosol] + L-proline [cytosol] | several | - | - | -
Paroxetine Mii Glucuronide diffusion extracellular to periplasm | Paroxetine Mii Glucuronide [extracellular space] <=> Paroxetine Mii Glucuronide [periplasm] | several | - | - | -
Glucuronate transport in via proton symport Paroxetine Mii Glucuronide, periplasmatic | H+ [periplasm] + Paroxetine Mii Glucuronide [periplasm] => H+ [cytosol] + Paroxetine Mii Glucuronide [cytosol] | several | - | - | -
beta-glucuronidase reaction product export Paroxetine Mii, periplasmatic | Paroxetine Mii [cytosol] => Paroxetine Mii [periplasm] | several | - | - | -
Paroxetine Mii diffusion extracellular to periplasm | Paroxetine Mii [extracellular space] <=> Paroxetine Mii [periplasm] | several | - | - | -
Paroxetine Mi Glucuronide diffusion extracellular to periplasm | Paroxetine Mi Glucuronide [extracellular space] <=> Paroxetine Mi Glucuronide [periplasm] | several | - | - | -
Glucuronate transport in via proton symport Paroxetine Mi Glucuronide, periplasmatic | H+ [periplasm] + Paroxetine Mi Glucuronide [periplasm] => H+ [cytosol] + Paroxetine Mi Glucuronide [cytosol] | several | - | - | -
beta-glucuronidase reaction product export Paroxetine Mi, periplasmatic | Paroxetine Mi [cytosol] => Paroxetine Mi [periplasm] | several | - | - | -
Paroxetine Mi diffusion extracellular to periplasm | Paroxetine Mi [extracellular space] <=> Paroxetine Mi [periplasm] | several | - | - | -
pitavastatin-glucuronide diffusion extracellular to periplasm | pitavastatin-glucuronide [extracellular space] <=> pitavastatin-glucuronide [periplasm] | several | - | - | -
Glucuronate transport in via proton symport pitavastatin-glucuronide, periplasmatic | H+ [periplasm] + pitavastatin-glucuronide [periplasm] => H+ [cytosol] + pitavastatin-glucuronide [cytosol] | several | - | - | -
beta-glucuronidase reaction product export pitavastatin, periplasmatic | pitavastatin [cytosol] => pitavastatin [periplasm] | several | - | - | -
pitavastatin diffusion extracellular to periplasm | pitavastatin [extracellular space] <=> pitavastatin [periplasm] | several | - | - | -
pravastatin glucuronide diffusion extracellular to periplasm | pravastatin glucuronide [extracellular space] <=> pravastatin glucuronide [periplasm] | several | - | - | -
Glucuronate transport in via proton symport pravastatin glucuronide, periplasmatic | H+ [periplasm] + pravastatin glucuronide [periplasm] => H+ [cytosol] + pravastatin glucuronide [cytosol] | several | - | - | -
beta-glucuronidase reaction product export pravastatin, periplasmatic | pravastatin [cytosol] => pravastatin [periplasm] | several | - | - | -
pravastatin diffusion extracellular to periplasm | pravastatin [extracellular space] <=> pravastatin [periplasm] | several | - | - | -
Pyridoxamine diffusion extracellular to periplasm | Pyridoxamine [extracellular space] <=> Pyridoxamine [periplasm] | several | - | - | -
Pyridoxamine transport via ECF transporter, periplasmatic | ATP [cytosol] + H2O [cytosol] + Pyridoxamine [periplasm] => ADP [cytosol] + H+ [cytosol] + phosphate [cytosol] + Pyridoxamine [cytosol] | several | - | - | -
Pyridoxine diffusion extracellular to periplasm | Pyridoxine [extracellular space] <=> Pyridoxine [periplasm] | several | - | - | -
Pyridoxine transport via ECF transporter, periplasmatic | ATP [cytosol] + H2O [cytosol] + Pyridoxine [periplasm] => ADP [cytosol] + H+ [cytosol] + phosphate [cytosol] + Pyridoxine [cytosol] | several | - | - | -
Pyridoxal diffusion extracellular to periplasm | Pyridoxal [extracellular space] <=> Pyridoxal [periplasm] | several | - | - | -
Pyridoxal transport via ECF transporter, periplasmatic | ATP [cytosol] + H2O [cytosol] + Pyridoxal [periplasm] => ADP [cytosol] + H+ [cytosol] + phosphate [cytosol] + Pyridoxal [cytosol] | several | - | - | -
Lactam N-Glucuronide Of R406 diffusion extracellular to periplasm | Lactam N-Glucuronide Of R406 [extracellular space] <=> Lactam N-Glucuronide Of R406 [periplasm] | several | - | - | -
Glucuronate transport in via proton symport Lactam N-Glucuronide Of R406, periplasmatic | H+ [periplasm] + Lactam N-Glucuronide Of R406 [periplasm] => H+ [cytosol] + Lactam N-Glucuronide Of R406 [cytosol] | several | - | - | -
beta-glucuronidase reaction product export R406, periplasmatic | R406 [cytosol] => R406 [periplasm] | several | - | - | -
R406 diffusion extracellular to periplasm | R406 [extracellular space] <=> R406 [periplasm] | several | - | - | -
Glucuronide R529 diffusion extracellular to periplasm | Glucuronide R529 [extracellular space] <=> Glucuronide R529 [periplasm] | several | - | - | -
Glucuronate transport in via proton symport Glucuronide R529, periplasmatic | H+ [periplasm] + Glucuronide R529 [periplasm] => H+ [cytosol] + Glucuronide R529 [cytosol] | several | - | - | -
beta-glucuronidase reaction product export R529, periplasmatic | R529 [cytosol] => R529 [periplasm] | several | - | - | -
R529 diffusion extracellular to periplasm | R529 [extracellular space] <=> R529 [periplasm] | several | - | - | -
R788 (Fostamatinib) diffusion extracellular to periplasm | R788 (Fostamatinib) [extracellular space] <=> R788 (Fostamatinib) [periplasm] | several | - | - | -
regorafenib-N-?î?Ö-glucuronide diffusion extracellular to periplasm | regorafenib-N-ß-glucuronide [extracellular space] <=> regorafenib-N-ß-glucuronide [periplasm] | several | - | - | -
Glucuronate transport in via proton symport regorafenib-glucuronide, periplasmatic | H+ [periplasm] + regorafenib-N-ß-glucuronide [periplasm] => H+ [cytosol] + regorafenib-N-ß-glucuronide [cytosol] | several | - | - | -
beta-glucuronidase reaction product export regorafenib, periplasmatic | Regorafenib [cytosol] => Regorafenib [periplasm] | several | - | - | -
Regorafenib diffusion extracellular to periplasm | Regorafenib [extracellular space] <=> Regorafenib [periplasm] | several | - | - | -
Repaglinide Acyl-Beta-D-Glucuronide diffusion extracellular to periplasm | Repaglinide Acyl-Beta-D-Glucuronide [extracellular space] <=> Repaglinide Acyl-Beta-D-Glucuronide [periplasm] | several | - | - | -
Glucuronate transport in via proton symport Repaglinide Acyl-Beta-D-Glucuronide, periplasmatic | H+ [periplasm] + Repaglinide Acyl-Beta-D-Glucuronide [periplasm] => H+ [cytosol] + Repaglinide Acyl-Beta-D-Glucuronide [cytosol] | several | - | - | -
beta-glucuronidase reaction product export Repaglinide, periplasmatic | Repaglinide [cytosol] => Repaglinide [periplasm] | several | - | - | -
Repaglinide diffusion extracellular to periplasm | Repaglinide [extracellular space] <=> Repaglinide [periplasm] | several | - | - | -
Riboflavin diffusion extracellular to periplasm | Riboflavin [extracellular space] <=> Riboflavin [periplasm] | several | - | - | -
riboflavin transport in via proton symport reversible, periplasmatic | H+ [periplasm] + Riboflavin [periplasm] <=> H+ [cytosol] + Riboflavin [cytosol] | several | - | - | -
D-ribose diffusion extracellular to periplasm | D-ribose [extracellular space] <=> D-ribose [periplasm] | several | - | - | -
D-ribose transport via ABC system, periplasmatic | ATP [cytosol] + H2O [cytosol] + D-ribose [periplasm] => ADP [cytosol] + H+ [cytosol] + phosphate [cytosol] + D-ribose [cytosol] | several | 3.6.3.17 | - | -
D-ribose transport out via ABC system, periplasmatic | ATP [cytosol] + H2O [cytosol] + D-ribose [cytosol] => ADP [cytosol] + H+ [cytosol] + phosphate [cytosol] + D-ribose [periplasm] | several | - | - | -
L-Rhamnose diffusion extracellular to periplasm | L-Rhamnose [extracellular space] <=> L-Rhamnose [periplasm] | several | - | - | -
L-rhamnose transport via proton symport, periplasmatic | H+ [periplasm] + L-Rhamnose [periplasm] <=> H+ [cytosol] + L-Rhamnose [cytosol] | several | - | - | -
SKF 104557 Carbamyl Glucuronide diffusion extracellular to periplasm | SKF 104557 Carbamyl Glucuronide [extracellular space] <=> SKF 104557 Carbamyl Glucuronide [periplasm] | several | - | - | -
Glucuronate transport in via proton symport SKF 104557 Carbamyl Glucuronide, periplasmatic | H+ [periplasm] + SKF 104557 Carbamyl Glucuronide [periplasm] => H+ [cytosol] + SKF 104557 Carbamyl Glucuronide [cytosol] | several | - | - | -
beta-glucuronidase reaction product export SKF 104557  (N-Despropyl Ropinirole), periplasmatic | SKF 104557 (N-Despropyl Ropinirole) [cytosol] => SKF 104557 (N-Despropyl Ropinirole) [periplasm] | several | - | - | -
SKF 104557  (N-Despropyl Ropinirole) diffusion extracellular to periplasm | SKF 104557 (N-Despropyl Ropinirole) [extracellular space] <=> SKF 104557 (N-Despropyl Ropinirole) [periplasm] | several | - | - | -
SKF 96990 Glucuronide diffusion extracellular to periplasm | SKF 96990 Glucuronide [extracellular space] <=> SKF 96990 Glucuronide [periplasm] | several | - | - | -
Glucuronate transport in via proton symport SKF 96990 Glucuronide, periplasmatic | H+ [periplasm] + SKF 96990 Glucuronide [periplasm] => H+ [cytosol] + SKF 96990 Glucuronide [cytosol] | several | - | - | -
beta-glucuronidase reaction product export SKF 96990, periplasmatic | SKF 96990 [cytosol] => SKF 96990 [periplasm] | several | - | - | -
SKF 96990 diffusion extracellular to periplasm | SKF 96990 [extracellular space] <=> SKF 96990 [periplasm] | several | - | - | -
SKF 89124 Glucuronide diffusion extracellular to periplasm | SKF 89124 Glucuronide [extracellular space] <=> SKF 89124 Glucuronide [periplasm] | several | - | - | -
Glucuronate transport in via proton symport SKF 89124 Glucuronide, periplasmatic | H+ [periplasm] + SKF 89124 Glucuronide [periplasm] => H+ [cytosol] + SKF 89124 Glucuronide [cytosol] | several | - | - | -
beta-glucuronidase reaction product export Hydroxy Ropinirole, periplasmatic | Hydroxy Ropinirole [cytosol] => Hydroxy Ropinirole [periplasm] | several | - | - | -
Hydroxy Ropinirole diffusion extracellular to periplasm | Hydroxy Ropinirole [extracellular space] <=> Hydroxy Ropinirole [periplasm] | several | - | - | -
rosuvastatin-glucuronide diffusion extracellular to periplasm | rosuvastatin-glucuronide [extracellular space] <=> rosuvastatin-glucuronide [periplasm] | several | - | - | -
Glucuronate transport in via proton symport rosuvastatin-glucuronide, periplasmatic | H+ [periplasm] + rosuvastatin-glucuronide [periplasm] => H+ [cytosol] + rosuvastatin-glucuronide [cytosol] | several | - | - | -
beta-glucuronidase reaction product export rosuvastatin, periplasmatic | rosuvastatin [cytosol] => rosuvastatin [periplasm] | several | - | - | -
rosuvastatin diffusion extracellular to periplasm | rosuvastatin [extracellular space] <=> rosuvastatin [periplasm] | several | - | - | -
R-6-Hydroxywarfarin Glucuronate diffusion extracellular to periplasm | R-6-Hydroxywarfarin Glucuronate [extracellular space] <=> R-6-Hydroxywarfarin Glucuronate [periplasm] | several | - | - | -
Glucuronate transport in via proton symport R-6-Hydroxywarfarin Glucuronate, periplasmatic | R-6-Hydroxywarfarin Glucuronate [periplasm] + H+ [periplasm] => R-6-Hydroxywarfarin Glucuronate [cytosol] + H+ [cytosol] | several | - | - | -
beta-glucuronidase reaction product export R-6-Hydroxywarfarin, periplasmatic | R-6-Hydroxywarfarin [cytosol] => R-6-Hydroxywarfarin [periplasm] | several | - | - | -
R-6-Hydroxywarfarin diffusion extracellular to periplasm | R-6-Hydroxywarfarin [extracellular space] <=> R-6-Hydroxywarfarin [periplasm] | several | - | - | -
R-7-Hydroxy Warfarin Glucuronate diffusion extracellular to periplasm | R-7-Hydroxy Warfarin Glucuronate [extracellular space] <=> R-7-Hydroxy Warfarin Glucuronate [periplasm] | several | - | - | -
Glucuronate transport in via proton symport R-7-Hydroxy Warfarin Glucuronate, periplasmatic | R-7-Hydroxy Warfarin Glucuronate [periplasm] + H+ [periplasm] => R-7-Hydroxy Warfarin Glucuronate [cytosol] + H+ [cytosol] | several | - | - | -
beta-glucuronidase reaction product export R-7-Hydroxywarfarin, periplasmatic | R-7-Hydroxywarfarin [cytosol] => R-7-Hydroxywarfarin [periplasm] | several | - | - | -
R-7-Hydroxywarfarin diffusion extracellular to periplasm | R-7-Hydroxywarfarin [extracellular space] <=> R-7-Hydroxywarfarin [periplasm] | several | - | - | -
R-8-Hydroxywarfarin Glucuronate diffusion extracellular to periplasm | R-8-Hydroxywarfarin Glucuronate [extracellular space] <=> R-8-Hydroxywarfarin Glucuronate [periplasm] | several | - | - | -
Glucuronate transport in via proton symport R-8-Hydroxywarfarin Glucuronate, periplasmatic | R-8-Hydroxywarfarin Glucuronate [periplasm] + H+ [periplasm] => R-8-Hydroxywarfarin Glucuronate [cytosol] + H+ [cytosol] | several | - | - | -
beta-glucuronidase reaction product export R-8-Hydroxywarfarin, periplasmatic | R-8-Hydroxywarfarin [cytosol] => R-8-Hydroxywarfarin [periplasm] | several | - | - | -
R-8-Hydroxywarfarin diffusion extracellular to periplasm | R-8-Hydroxywarfarin [extracellular space] <=> R-8-Hydroxywarfarin [periplasm] | several | - | - | -
Salicin diffusion extracellular to periplasm | Salicin [extracellular space] <=> Salicin [periplasm] | several | - | - | -
salicin transport via PEP:Pyr PTS, periplasmatic | Phosphoenolpyruvate [cytosol] + Salicin [periplasm] => Pyruvate [cytosol] + Salicin 6-phosphate [cytosol] | several | - | - | -
D-glucitol diffusion extracellular to periplasm | D-glucitol [extracellular space] <=> D-glucitol [periplasm] | several | - | - | -
D sorbitol transport via PEPPyr PTS, periplasmatic | Phosphoenolpyruvate [cytosol] + D-glucitol [periplasm] => Pyruvate [cytosol] + D-Sorbitol 6-phosphate [cytosol] | several | - | - | -
beta-glucuronidase reaction product export Sb-611855 (Intermediate Of M3), periplasmatic | Sb-611855 (Intermediate Of M3) [cytosol] => Sb-611855 (Intermediate Of M3) [periplasm] | several | - | - | -
Sb-611855 (Intermediate Of M3) diffusion extracellular to periplasm | Sb-611855 (Intermediate Of M3) [extracellular space] <=> Sb-611855 (Intermediate Of M3) [periplasm] | several | - | - | -
beta-glucuronidase reaction product export Sb_Y (Intermediate Of M4), periplasmatic | Sb_Y (Intermediate Of M4) [cytosol] => Sb_Y (Intermediate Of M4) [periplasm] | several | - | - | -
Sb_Y (Intermediate Of M4) diffusion extracellular to periplasm | Sb_Y (Intermediate Of M4) [extracellular space] <=> Sb_Y (Intermediate Of M4) [periplasm] | several | - | - | -
SCH 488128 diffusion extracellular to periplasm | SCH 488128 [extracellular space] <=> SCH 488128 [periplasm] | several | - | - | -
Glucuronate transport in via proton symport SCH 488128, periplasmatic | H+ [periplasm] + SCH 488128 [periplasm] => H+ [cytosol] + SCH 488128 [cytosol] | several | - | - | -
SCH 57871 Glucuronide diffusion extracellular to periplasm | SCH 57871 Glucuronide [extracellular space] <=> SCH 57871 Glucuronide [periplasm] | several | - | - | -
Glucuronate transport in via proton symport SCH 57871 Glucuronide, periplasmatic | H+ [periplasm] + SCH 57871 Glucuronide [periplasm] => H+ [cytosol] + SCH 57871 Glucuronide [cytosol] | several | - | - | -

Subsystem: Transport, periplasmatic